Membrane bioenergetics in an organism or community that the file does not name
Subsystem of SRR9222265.asm1 (Gibbons-Lab/2021_microbiome_course_data), a genome-scale metabolic model of an organism or community that the file does not name. It holds 3 reactions and 5 genes.
The model file names no subsystems; reactions are grouped by the subsystem or pathway that their identifiers have in BiGG, VMH, KEGG or MetaCyc, so a group may be only a fragment of its pathway.

1. Menaquinol oxidase  71 protons
   2 H+ [cytosol] + Menaquinol 7 [cytosol] + 0.5 O2 [cytosol] → H2O [cytosol] + 2 H+ [extracellular space] + Menaquinone 7 [cytosol]
   Genes: k141_140_16 or (k141_140_16 and k141_153_1 and k141_193_26)

2. FMN reductase  NADPH dependent
   FMN C17H19N4O9P + H+ + NADPH → Flavin mononucleotide reduced C17H21N4O9P + NADP+  (cytosol)
   Genes: k141_83_79

3. Nitrate reductase
   2 H+ [cytosol] + Menaquinol 7 [cytosol] + Nitrate [cytosol] → H2O [cytosol] + 2 H+ [extracellular space] + Menaquinone 7 [cytosol] + Nitrite [cytosol]
   Genes: k141_103_6